One subsystem of ecModel_batch (SysBioChalmers/EnzymeConstrained_humanModels), a genome-scale metabolic model of Homo sapiens: 968 reactions and 56 genes (part 6 of 7).

717. Long-Chain-Fatty-Acid- Coenzyme A Ligase (reversible) (No1)
   0.00023148 prot_O60488 [extracellular] + pmet_RE3074X_REV [peroxisome] -> ATP [peroxisome] + CoA [peroxisome] + pristanic acid [peroxisome]
   Genes: ACSL4

718. Long-Chain-Fatty-Acid- Coenzyme A Ligase (reversible) (No2)
   0.00023148 prot_O95573 [extracellular] + pmet_RE3074X_REV [peroxisome] -> ATP [peroxisome] + CoA [peroxisome] + pristanic acid [peroxisome]
   Genes: ACSL3

719. Long-Chain-Fatty-Acid- Coenzyme A Ligase (reversible) (No3)
   0.00023148 prot_P33121 [extracellular] + pmet_RE3074X_REV [peroxisome] -> ATP [peroxisome] + CoA [peroxisome] + pristanic acid [peroxisome]
   Genes: ACSL1

720. Long-Chain-Fatty-Acid- Coenzyme A Ligase (No2)
   0.0095785 prot_O95573 [extracellular] + pmet_RE3074X [peroxisome] -> (2S)-pristanoyl-CoA [peroxisome] + AMP [peroxisome] + PPi [peroxisome]
   Genes: ACSL3

721. Long-Chain-Fatty-Acid- Coenzyme A Ligase (No3)
   0.0095785 prot_P33121 [extracellular] + pmet_RE3074X [peroxisome] -> (2S)-pristanoyl-CoA [peroxisome] + AMP [peroxisome] + PPi [peroxisome]
   Genes: ACSL1

722. Peroxisomal Acyl Coenzyme A Thioesterase (No1)
   H2O [peroxisome] + phytanoyl-CoA [peroxisome] + 8.4175e-07 prot_P49753 [extracellular] -> CoA [peroxisome] + H+ [peroxisome] + Phytanate [peroxisome]
   Genes: ACOT2

723. Long-Chain-Fatty-Acid---Coa Ligase (arm)
   ATP + CoA + palmitolate -> pmet_r1251  (endoplasmic reticulum)
   Genes: ACSL4 or ACSL3 or ACSL1

724. Long-Chain-Fatty-Acid---Coa Ligase (No1)
   0.0095785 prot_O60488 [extracellular] + pmet_r1251 [endoplasmic reticulum] -> AMP [endoplasmic reticulum] + PPi [endoplasmic reticulum] + (2E)-hexadecenoyl-CoA [endoplasmic reticulum]
   Genes: ACSL4

725. Long-Chain-Fatty-Acid---Coa Ligase (No2)
   0.0095785 prot_O95573 [extracellular] + pmet_r1251 [endoplasmic reticulum] -> AMP [endoplasmic reticulum] + PPi [endoplasmic reticulum] + (2E)-hexadecenoyl-CoA [endoplasmic reticulum]
   Genes: ACSL3

726. Long-Chain-Fatty-Acid---Coa Ligase (No3)
   0.0095785 prot_P33121 [extracellular] + pmet_r1251 [endoplasmic reticulum] -> AMP [endoplasmic reticulum] + PPi [endoplasmic reticulum] + (2E)-hexadecenoyl-CoA [endoplasmic reticulum]
   Genes: ACSL1

727. Long-Chain-Fatty-Acid---Coa Ligase (arm)
   ATP + CoA + palmitolate -> pmet_r1252  (cytosol)
   Genes: ACSL4 or ACSL3 or ACSL1

728. Long-Chain-Fatty-Acid---Coa Ligase (No1)
   0.0095785 prot_O60488 [extracellular] + pmet_r1252 [cytosol] -> AMP [cytosol] + PPi [cytosol] + (2E)-hexadecenoyl-CoA [cytosol]
   Genes: ACSL4

729. Long-Chain-Fatty-Acid---Coa Ligase (No2)
   0.0095785 prot_O95573 [extracellular] + pmet_r1252 [cytosol] -> AMP [cytosol] + PPi [cytosol] + (2E)-hexadecenoyl-CoA [cytosol]
   Genes: ACSL3

730. Long-Chain-Fatty-Acid---Coa Ligase (No3)
   0.0095785 prot_P33121 [extracellular] + pmet_r1252 [cytosol] -> AMP [cytosol] + PPi [cytosol] + (2E)-hexadecenoyl-CoA [cytosol]
   Genes: ACSL1

731. Long-Chain-Fatty-Acid---Coa Ligase (arm)
   ATP + CoA + 8 H+ + stearidonic acid -> pmet_r1253  (endoplasmic reticulum)
   Genes: ACSL4 or ACSL3 or ACSL1

732. Long-Chain-Fatty-Acid---Coa Ligase (No1)
   0.0095785 prot_O60488 [extracellular] + pmet_r1253 [endoplasmic reticulum] -> AMP [endoplasmic reticulum] + PPi [endoplasmic reticulum] + stearoyl-CoA [endoplasmic reticulum]
   Genes: ACSL4

733. Long-Chain-Fatty-Acid---Coa Ligase (No2)
   0.0095785 prot_O95573 [extracellular] + pmet_r1253 [endoplasmic reticulum] -> AMP [endoplasmic reticulum] + PPi [endoplasmic reticulum] + stearoyl-CoA [endoplasmic reticulum]
   Genes: ACSL3

734. Long-Chain-Fatty-Acid---Coa Ligase (No3)
   0.0095785 prot_P33121 [extracellular] + pmet_r1253 [endoplasmic reticulum] -> AMP [endoplasmic reticulum] + PPi [endoplasmic reticulum] + stearoyl-CoA [endoplasmic reticulum]
   Genes: ACSL1

735. Long-Chain-Fatty-Acid---Coa Ligase (arm)
   ATP + CoA + linolenate -> pmet_r1259  (endoplasmic reticulum)
   Genes: ACSL4 or ACSL3 or ACSL1

736. Long-Chain-Fatty-Acid---Coa Ligase (No1)
   0.0095785 prot_O60488 [extracellular] + pmet_r1259 [endoplasmic reticulum] -> AMP [endoplasmic reticulum] + gamma-linolenoyl-CoA [endoplasmic reticulum] + PPi [endoplasmic reticulum]
   Genes: ACSL4

737. Long-Chain-Fatty-Acid---Coa Ligase (No2)
   0.0095785 prot_O95573 [extracellular] + pmet_r1259 [endoplasmic reticulum] -> AMP [endoplasmic reticulum] + gamma-linolenoyl-CoA [endoplasmic reticulum] + PPi [endoplasmic reticulum]
   Genes: ACSL3

738. Long-Chain-Fatty-Acid---Coa Ligase (No3)
   0.0095785 prot_P33121 [extracellular] + pmet_r1259 [endoplasmic reticulum] -> AMP [endoplasmic reticulum] + gamma-linolenoyl-CoA [endoplasmic reticulum] + PPi [endoplasmic reticulum]
   Genes: ACSL1

739. Long-Chain-Acyl Coenzyme A Dehydrogenase (arm)
   3-oxooleoyl-CoA + CoA -> pmet_r1481  (mitochondria)
   Genes: (HADHB and ACAA2) or (ACAA1 and HADHB)

740. Long-Chain-Acyl Coenzyme A Dehydrogenase (No1)
   1.8769e-05 prot_P42765 [extracellular] + 1.8769e-05 prot_P55084 [extracellular] + pmet_r1481 [mitochondria] -> acetyl-CoA [mitochondria] + palmitoleoyl-CoA [mitochondria]
   Genes: HADHB and ACAA2

741. Long-Chain-Acyl Coenzyme A Dehydrogenase (No2)
   1.8769e-05 prot_P55084 [extracellular] + 1.8769e-05 prot_P09110 [extracellular] + pmet_r1481 [mitochondria] -> acetyl-CoA [mitochondria] + palmitoleoyl-CoA [mitochondria]
   Genes: ACAA1 and HADHB

742. Long-Chain-Fatty-Acid- Coenzyme A Ligase (arm)
   ATP + CoA + palmitolate -> pmet_RE2912M  (mitochondria)
   Genes: ACSL4 or ACSL3 or ACSL1

743. Long-Chain-Fatty-Acid- Coenzyme A Ligase (No1)
   0.0095785 prot_O60488 [extracellular] + pmet_RE2912M [mitochondria] -> AMP [mitochondria] + palmitoleoyl-CoA [mitochondria] + PPi [mitochondria]
   Genes: ACSL4

744. Long-Chain-Fatty-Acid- Coenzyme A Ligase (No2)
   0.0095785 prot_O95573 [extracellular] + pmet_RE2912M [mitochondria] -> AMP [mitochondria] + palmitoleoyl-CoA [mitochondria] + PPi [mitochondria]
   Genes: ACSL3

745. Long-Chain-Fatty-Acid- Coenzyme A Ligase (No3)
   0.0095785 prot_P33121 [extracellular] + pmet_RE2912M [mitochondria] -> AMP [mitochondria] + palmitoleoyl-CoA [mitochondria] + PPi [mitochondria]
   Genes: ACSL1

746. Acyl Coenzyme A Oxidase (No1)
   cis,cis-myristo-5,8-dienoyl-CoA [mitochondria] + O2 [mitochondria] + 12.8601 prot_Q15067 [extracellular] -> H2O2 [mitochondria] + trans-2-cis,cis-5,8-tetradecatrienoyl-CoA [mitochondria]
   Genes: ACOX1

747. RE3110R (arm)
   (6Z,9Z,12Z,15Z)-octadecatetraenoyl-CoA + H+ + malonyl-CoA -> pmet_RE3110R  (endoplasmic reticulum)
   Genes: ELOVL5 or ELOVL1 or ELOVL6

748. RE3110R (No1)
   0.00010288 prot_Q9NYP7 [extracellular] + pmet_RE3110R [endoplasmic reticulum] -> CO2 [endoplasmic reticulum] + CoA [endoplasmic reticulum] + 3-keto-eicosa-8,11,14,17-all-cis-tetraenoyl-CoA [endoplasmic reticulum]
   Genes: ELOVL5

749. RE3112R (No1)
   H+ [endoplasmic reticulum] + NADPH [endoplasmic reticulum] + 3-keto-eicosa-8,11,14,17-all-cis-tetraenoyl-CoA [endoplasmic reticulum] + 3.8052e-06 prot_Q9BW60 [extracellular] -> NADP+ [endoplasmic reticulum] + 3(S)-hydroxy-all-cis-8,11,14,17-eicosatetraenoyl-CoA [endoplasmic reticulum]
   Genes: ELOVL1

750. RE3113R (No1)
   3(S)-hydroxy-all-cis-8,11,14,17-eicosatetraenoyl-CoA [endoplasmic reticulum] + 1.4172e-07 prot_Q9BW60 [extracellular] -> H2O [endoplasmic reticulum] + eicosa-(2E,8Z,11Z,14Z,17Z)-pentaenoyl-CoA [endoplasmic reticulum]
   Genes: ELOVL1

751. RE3106R (No1)
   H+ [endoplasmic reticulum] + NADPH [endoplasmic reticulum] + eicosa-(2E,8Z,11Z,14Z,17Z)-pentaenoyl-CoA [endoplasmic reticulum] + 3.8052e-06 prot_Q9BW60 [extracellular] -> (8Z,11Z,14Z,17Z)-eicosatetraenoyl-CoA [endoplasmic reticulum] + NADP+ [endoplasmic reticulum]
   Genes: ELOVL1

752. RE3170R (arm)
   (8Z,11Z,14Z,17Z)-eicosatetraenoyl-CoA + H+ + malonyl-CoA -> pmet_RE3170R  (endoplasmic reticulum)
   Genes: ELOVL5 or ELOVL1 or ELOVL6

753. RE3170R (No1)
   0.00010288 prot_Q9NYP7 [extracellular] + pmet_RE3170R [endoplasmic reticulum] -> CO2 [endoplasmic reticulum] + CoA [endoplasmic reticulum] + 3-oxo-docosa-10,13,16,19-all-cis-tetraenoyl-CoA [endoplasmic reticulum]
   Genes: ELOVL5

754. RE3171R (No1)
   H+ [endoplasmic reticulum] + NADPH [endoplasmic reticulum] + 3-oxo-docosa-10,13,16,19-all-cis-tetraenoyl-CoA [endoplasmic reticulum] + 3.8052e-06 prot_Q9BW60 [extracellular] -> NADP+ [endoplasmic reticulum] + 3(S)-hydroxy-docosa-10,13,16,19-all-cis-tetraenoyl-CoA [endoplasmic reticulum]
   Genes: ELOVL1

755. RE3172R (No1)
   3(S)-hydroxy-docosa-10,13,16,19-all-cis-tetraenoyl-CoA [endoplasmic reticulum] + 1.4172e-07 prot_Q9BW60 [extracellular] -> H2O [endoplasmic reticulum] + trans,cis,cis,cis,cis-2,10,13,16,19-docosapentaenoyl-CoA [endoplasmic reticulum]
   Genes: ELOVL1

756. RE3169R (No1)
   H+ [endoplasmic reticulum] + NADPH [endoplasmic reticulum] + trans,cis,cis,cis,cis-2,10,13,16,19-docosapentaenoyl-CoA [endoplasmic reticulum] + 3.8052e-06 prot_Q9BW60 [extracellular] -> 10,13,16,19-docosatetraenoyl-CoA [endoplasmic reticulum] + NADP+ [endoplasmic reticulum]
   Genes: ELOVL1

757. RE3174R (arm)
   10,13,16,19-docosatetraenoyl-CoA + H+ + malonyl-CoA -> pmet_RE3174R  (endoplasmic reticulum)
   Genes: ELOVL5 or ELOVL1 or ELOVL6

758. RE3174R (No1)
   0.00010288 prot_Q9NYP7 [extracellular] + pmet_RE3174R [endoplasmic reticulum] -> CO2 [endoplasmic reticulum] + CoA [endoplasmic reticulum] + 3-oxo-tetracosa-12,15,18,21-all-cis-tetraenoyl-CoA [endoplasmic reticulum]
   Genes: ELOVL5

759. RE3175R (No1)
   H+ [endoplasmic reticulum] + NADPH [endoplasmic reticulum] + 3-oxo-tetracosa-12,15,18,21-all-cis-tetraenoyl-CoA [endoplasmic reticulum] + 3.8052e-06 prot_Q9BW60 [extracellular] -> NADP+ [endoplasmic reticulum] + 3(S)-hydroxy-tetracosa-12,15,18,21-all-cis-tetraenoyl-CoA [endoplasmic reticulum]
   Genes: ELOVL1

760. RE3176R (No1)
   3(S)-hydroxy-tetracosa-12,15,18,21-all-cis-tetraenoyl-CoA [endoplasmic reticulum] + 1.4172e-07 prot_Q9BW60 [extracellular] -> H2O [endoplasmic reticulum] + trans,cis,cis,cis,cis-2,12,15,18,21-tetracosapentaenoyl-CoA [endoplasmic reticulum]
   Genes: ELOVL1

761. RE3173R (No1)
   H+ [endoplasmic reticulum] + NADPH [endoplasmic reticulum] + trans,cis,cis,cis,cis-2,12,15,18,21-tetracosapentaenoyl-CoA [endoplasmic reticulum] + 3.8052e-06 prot_Q9BW60 [extracellular] -> 12,15,18,21-tetracosatetraenoyl-CoA [endoplasmic reticulum] + NADP+ [endoplasmic reticulum]
   Genes: ELOVL1

762. RE3173R (reversible) (No1)
   12,15,18,21-tetracosatetraenoyl-CoA [endoplasmic reticulum] + NADP+ [endoplasmic reticulum] + 1.4172e-07 prot_Q9BW60 [extracellular] -> H+ [endoplasmic reticulum] + NADPH [endoplasmic reticulum] + trans,cis,cis,cis,cis-2,12,15,18,21-tetracosapentaenoyl-CoA [endoplasmic reticulum]
   Genes: ELOVL1

763. RE3176R (reversible) (No1)
   H2O [endoplasmic reticulum] + trans,cis,cis,cis,cis-2,12,15,18,21-tetracosapentaenoyl-CoA [endoplasmic reticulum] + 1.4172e-07 prot_Q9BW60 [extracellular] -> 3(S)-hydroxy-tetracosa-12,15,18,21-all-cis-tetraenoyl-CoA [endoplasmic reticulum]
   Genes: ELOVL1

764. RE3175R (reversible) (No1)
   NADP+ [endoplasmic reticulum] + 3(S)-hydroxy-tetracosa-12,15,18,21-all-cis-tetraenoyl-CoA [endoplasmic reticulum] + 1.4172e-07 prot_Q9BW60 [extracellular] -> H+ [endoplasmic reticulum] + NADPH [endoplasmic reticulum] + 3-oxo-tetracosa-12,15,18,21-all-cis-tetraenoyl-CoA [endoplasmic reticulum]
   Genes: ELOVL1

765. RE3174R (No2)
   0.00010288 prot_Q9BW60 [extracellular] + pmet_RE3174R [endoplasmic reticulum] -> CO2 [endoplasmic reticulum] + CoA [endoplasmic reticulum] + 3-oxo-tetracosa-12,15,18,21-all-cis-tetraenoyl-CoA [endoplasmic reticulum]
   Genes: ELOVL1

766. RE3174R (No3)
   0.00010288 prot_Q9H5J4 [extracellular] + pmet_RE3174R [endoplasmic reticulum] -> CO2 [endoplasmic reticulum] + CoA [endoplasmic reticulum] + 3-oxo-tetracosa-12,15,18,21-all-cis-tetraenoyl-CoA [endoplasmic reticulum]
   Genes: ELOVL6

767. RE3169R (reversible) (No1)
   10,13,16,19-docosatetraenoyl-CoA [endoplasmic reticulum] + NADP+ [endoplasmic reticulum] + 1.4172e-07 prot_Q9BW60 [extracellular] -> H+ [endoplasmic reticulum] + NADPH [endoplasmic reticulum] + trans,cis,cis,cis,cis-2,10,13,16,19-docosapentaenoyl-CoA [endoplasmic reticulum]
   Genes: ELOVL1

768. RE3172R (reversible) (No1)
   H2O [endoplasmic reticulum] + trans,cis,cis,cis,cis-2,10,13,16,19-docosapentaenoyl-CoA [endoplasmic reticulum] + 1.4172e-07 prot_Q9BW60 [extracellular] -> 3(S)-hydroxy-docosa-10,13,16,19-all-cis-tetraenoyl-CoA [endoplasmic reticulum]
   Genes: ELOVL1

769. RE3171R (reversible) (No1)
   NADP+ [endoplasmic reticulum] + 3(S)-hydroxy-docosa-10,13,16,19-all-cis-tetraenoyl-CoA [endoplasmic reticulum] + 1.4172e-07 prot_Q9BW60 [extracellular] -> H+ [endoplasmic reticulum] + NADPH [endoplasmic reticulum] + 3-oxo-docosa-10,13,16,19-all-cis-tetraenoyl-CoA [endoplasmic reticulum]
   Genes: ELOVL1

770. RE3170R (No2)
   0.00010288 prot_Q9BW60 [extracellular] + pmet_RE3170R [endoplasmic reticulum] -> CO2 [endoplasmic reticulum] + CoA [endoplasmic reticulum] + 3-oxo-docosa-10,13,16,19-all-cis-tetraenoyl-CoA [endoplasmic reticulum]
   Genes: ELOVL1

771. RE3170R (No3)
   0.00010288 prot_Q9H5J4 [extracellular] + pmet_RE3170R [endoplasmic reticulum] -> CO2 [endoplasmic reticulum] + CoA [endoplasmic reticulum] + 3-oxo-docosa-10,13,16,19-all-cis-tetraenoyl-CoA [endoplasmic reticulum]
   Genes: ELOVL6

772. RE3106R (reversible) (No1)
   (8Z,11Z,14Z,17Z)-eicosatetraenoyl-CoA [endoplasmic reticulum] + NADP+ [endoplasmic reticulum] + 1.4172e-07 prot_Q9BW60 [extracellular] -> H+ [endoplasmic reticulum] + NADPH [endoplasmic reticulum] + eicosa-(2E,8Z,11Z,14Z,17Z)-pentaenoyl-CoA [endoplasmic reticulum]
   Genes: ELOVL1

773. RE3113R (reversible) (No1)
   H2O [endoplasmic reticulum] + eicosa-(2E,8Z,11Z,14Z,17Z)-pentaenoyl-CoA [endoplasmic reticulum] + 1.4172e-07 prot_Q9BW60 [extracellular] -> 3(S)-hydroxy-all-cis-8,11,14,17-eicosatetraenoyl-CoA [endoplasmic reticulum]
   Genes: ELOVL1

774. RE3112R (reversible) (No1)
   NADP+ [endoplasmic reticulum] + 3(S)-hydroxy-all-cis-8,11,14,17-eicosatetraenoyl-CoA [endoplasmic reticulum] + 1.4172e-07 prot_Q9BW60 [extracellular] -> H+ [endoplasmic reticulum] + NADPH [endoplasmic reticulum] + 3-keto-eicosa-8,11,14,17-all-cis-tetraenoyl-CoA [endoplasmic reticulum]
   Genes: ELOVL1

775. RE3110R (No2)
   0.00010288 prot_Q9BW60 [extracellular] + pmet_RE3110R [endoplasmic reticulum] -> CO2 [endoplasmic reticulum] + CoA [endoplasmic reticulum] + 3-keto-eicosa-8,11,14,17-all-cis-tetraenoyl-CoA [endoplasmic reticulum]
   Genes: ELOVL1

776. RE3110R (No3)
   0.00010288 prot_Q9H5J4 [extracellular] + pmet_RE3110R [endoplasmic reticulum] -> CO2 [endoplasmic reticulum] + CoA [endoplasmic reticulum] + 3-keto-eicosa-8,11,14,17-all-cis-tetraenoyl-CoA [endoplasmic reticulum]
   Genes: ELOVL6

777. RE3120R (arm)
   (5Z,8Z,11Z,14Z,17Z)-eicosapentaenoyl-CoA + H+ + malonyl-CoA -> pmet_RE3120R  (endoplasmic reticulum)
   Genes: ELOVL5 or ELOVL1 or ELOVL6

778. RE3120R (No1)
   0.00010288 prot_Q9NYP7 [extracellular] + pmet_RE3120R [endoplasmic reticulum] -> CO2 [endoplasmic reticulum] + CoA [endoplasmic reticulum] + 3-oxo-docosa-7,10,13,16,19-all-cis-pentaenoyl-CoA [endoplasmic reticulum]
   Genes: ELOVL5

779. RE3121R (No1)
   H+ [endoplasmic reticulum] + NADPH [endoplasmic reticulum] + 3-oxo-docosa-7,10,13,16,19-all-cis-pentaenoyl-CoA [endoplasmic reticulum] + 3.8052e-06 prot_Q9BW60 [extracellular] -> NADP+ [endoplasmic reticulum] + 3(S)-hydroxy-docosa-7,10,13,16,19-all-cis-pentaenoyl-CoA [endoplasmic reticulum]
   Genes: ELOVL1

780. RE3122R (No1)
   3(S)-hydroxy-docosa-7,10,13,16,19-all-cis-pentaenoyl-CoA [endoplasmic reticulum] + 1.4172e-07 prot_Q9BW60 [extracellular] -> H2O [endoplasmic reticulum] + 2-trans-7,10,13,16,19-all-cis-docosahexaenoyl-CoA [endoplasmic reticulum]
   Genes: ELOVL1

781. RE3119R (No1)
   H+ [endoplasmic reticulum] + NADPH [endoplasmic reticulum] + 2-trans-7,10,13,16,19-all-cis-docosahexaenoyl-CoA [endoplasmic reticulum] + 3.8052e-06 prot_Q9BW60 [extracellular] -> (7Z,10Z,13Z,16Z,19Z)-docosapentaenoyl-CoA [endoplasmic reticulum] + NADP+ [endoplasmic reticulum]
   Genes: ELOVL1

782. RE3119R (reversible) (No1)
   (7Z,10Z,13Z,16Z,19Z)-docosapentaenoyl-CoA [endoplasmic reticulum] + NADP+ [endoplasmic reticulum] + 1.4172e-07 prot_Q9BW60 [extracellular] -> H+ [endoplasmic reticulum] + NADPH [endoplasmic reticulum] + 2-trans-7,10,13,16,19-all-cis-docosahexaenoyl-CoA [endoplasmic reticulum]
   Genes: ELOVL1

783. RE3122R (reversible) (No1)
   H2O [endoplasmic reticulum] + 2-trans-7,10,13,16,19-all-cis-docosahexaenoyl-CoA [endoplasmic reticulum] + 1.4172e-07 prot_Q9BW60 [extracellular] -> 3(S)-hydroxy-docosa-7,10,13,16,19-all-cis-pentaenoyl-CoA [endoplasmic reticulum]
   Genes: ELOVL1

784. RE3121R (reversible) (No1)
   NADP+ [endoplasmic reticulum] + 3(S)-hydroxy-docosa-7,10,13,16,19-all-cis-pentaenoyl-CoA [endoplasmic reticulum] + 1.4172e-07 prot_Q9BW60 [extracellular] -> H+ [endoplasmic reticulum] + NADPH [endoplasmic reticulum] + 3-oxo-docosa-7,10,13,16,19-all-cis-pentaenoyl-CoA [endoplasmic reticulum]
   Genes: ELOVL1

785. RE3120R (No2)
   0.00010288 prot_Q9BW60 [extracellular] + pmet_RE3120R [endoplasmic reticulum] -> CO2 [endoplasmic reticulum] + CoA [endoplasmic reticulum] + 3-oxo-docosa-7,10,13,16,19-all-cis-pentaenoyl-CoA [endoplasmic reticulum]
   Genes: ELOVL1

786. RE3120R (No3)
   0.00010288 prot_Q9H5J4 [extracellular] + pmet_RE3120R [endoplasmic reticulum] -> CO2 [endoplasmic reticulum] + CoA [endoplasmic reticulum] + 3-oxo-docosa-7,10,13,16,19-all-cis-pentaenoyl-CoA [endoplasmic reticulum]
   Genes: ELOVL6

787. RE3161R (arm)
   H+ + linoleoyl-CoA + malonyl-CoA -> pmet_RE3161R  (endoplasmic reticulum)
   Genes: ELOVL5 or ELOVL1 or ELOVL6

788. RE3161R (No1)
   0.00010288 prot_Q9NYP7 [extracellular] + pmet_RE3161R [endoplasmic reticulum] -> CO2 [endoplasmic reticulum] + CoA [endoplasmic reticulum] + 3-oxoeicosa-cis,cis-11,14-dienoyl-CoA [endoplasmic reticulum]
   Genes: ELOVL5

789. RE3162R (No1)
   H+ [endoplasmic reticulum] + NADPH [endoplasmic reticulum] + 3-oxoeicosa-cis,cis-11,14-dienoyl-CoA [endoplasmic reticulum] + 3.8052e-06 prot_Q9BW60 [extracellular] -> NADP+ [endoplasmic reticulum] + (3S)-hydroxy-eicosa-cis,cis-11,14-dienoyl-CoA [endoplasmic reticulum]
   Genes: ELOVL1

790. RE3163R (No1)
   (3S)-hydroxy-eicosa-cis,cis-11,14-dienoyl-CoA [endoplasmic reticulum] + 1.4172e-07 prot_Q9BW60 [extracellular] -> H2O [endoplasmic reticulum] + trans,cis,cis-2,11,14-eicosatrienoyl-CoA [endoplasmic reticulum]
   Genes: ELOVL1

791. RE3164R (No1)
   H+ [endoplasmic reticulum] + NADPH [endoplasmic reticulum] + trans,cis,cis-2,11,14-eicosatrienoyl-CoA [endoplasmic reticulum] + 3.8052e-06 prot_Q9BW60 [extracellular] -> (11Z,14Z)-eicosadienoyl-CoA [endoplasmic reticulum] + NADP+ [endoplasmic reticulum]
   Genes: ELOVL1

792. RE3164R (reversible) (No1)
   (11Z,14Z)-eicosadienoyl-CoA [endoplasmic reticulum] + NADP+ [endoplasmic reticulum] + 1.4172e-07 prot_Q9BW60 [extracellular] -> H+ [endoplasmic reticulum] + NADPH [endoplasmic reticulum] + trans,cis,cis-2,11,14-eicosatrienoyl-CoA [endoplasmic reticulum]
   Genes: ELOVL1

793. RE3163R (reversible) (No1)
   H2O [endoplasmic reticulum] + trans,cis,cis-2,11,14-eicosatrienoyl-CoA [endoplasmic reticulum] + 1.4172e-07 prot_Q9BW60 [extracellular] -> (3S)-hydroxy-eicosa-cis,cis-11,14-dienoyl-CoA [endoplasmic reticulum]
   Genes: ELOVL1

794. RE3162R (reversible) (No1)
   NADP+ [endoplasmic reticulum] + (3S)-hydroxy-eicosa-cis,cis-11,14-dienoyl-CoA [endoplasmic reticulum] + 1.4172e-07 prot_Q9BW60 [extracellular] -> H+ [endoplasmic reticulum] + NADPH [endoplasmic reticulum] + 3-oxoeicosa-cis,cis-11,14-dienoyl-CoA [endoplasmic reticulum]
   Genes: ELOVL1

795. RE3161R (No2)
   0.00010288 prot_Q9BW60 [extracellular] + pmet_RE3161R [endoplasmic reticulum] -> CO2 [endoplasmic reticulum] + CoA [endoplasmic reticulum] + 3-oxoeicosa-cis,cis-11,14-dienoyl-CoA [endoplasmic reticulum]
   Genes: ELOVL1

796. RE3161R (No3)
   0.00010288 prot_Q9H5J4 [extracellular] + pmet_RE3161R [endoplasmic reticulum] -> CO2 [endoplasmic reticulum] + CoA [endoplasmic reticulum] + 3-oxoeicosa-cis,cis-11,14-dienoyl-CoA [endoplasmic reticulum]
   Genes: ELOVL6

797. RE3165R (arm)
   dihomo-gamma-linolenoyl-CoA + H+ + malonyl-CoA -> pmet_RE3165R  (endoplasmic reticulum)
   Genes: ELOVL5 or ELOVL1 or ELOVL6

798. RE3165R (No1)
   0.00010288 prot_Q9NYP7 [extracellular] + pmet_RE3165R [endoplasmic reticulum] -> CO2 [endoplasmic reticulum] + CoA [endoplasmic reticulum] + 3-oxo-docosa-cis,cis,cis-10,13,16-trienoyl-CoA [endoplasmic reticulum]
   Genes: ELOVL5

799. RE3166R (No1)
   H+ [endoplasmic reticulum] + NADPH [endoplasmic reticulum] + 3-oxo-docosa-cis,cis,cis-10,13,16-trienoyl-CoA [endoplasmic reticulum] + 3.8052e-06 prot_Q9BW60 [extracellular] -> NADP+ [endoplasmic reticulum] + 3(S)-hydroxy-10,13,16-all-cis-docosatrienoyl-CoA [endoplasmic reticulum]
   Genes: ELOVL1

800. RE3167R (No1)
   3(S)-hydroxy-10,13,16-all-cis-docosatrienoyl-CoA [endoplasmic reticulum] + 1.4172e-07 prot_Q9BW60 [extracellular] -> H2O [endoplasmic reticulum] + trans,cis,cis,cis-2,10,13,16-docosatetraenoyl-CoA [endoplasmic reticulum]
   Genes: ELOVL1

801. RE3168R (No1)
   H+ [endoplasmic reticulum] + NADPH [endoplasmic reticulum] + trans,cis,cis,cis-2,10,13,16-docosatetraenoyl-CoA [endoplasmic reticulum] + 3.8052e-06 prot_Q9BW60 [extracellular] -> 10,13,16-docosatrienoyl-CoA [endoplasmic reticulum] + NADP+ [endoplasmic reticulum]
   Genes: ELOVL1

802. RE3168R (reversible) (No1)
   10,13,16-docosatrienoyl-CoA [endoplasmic reticulum] + NADP+ [endoplasmic reticulum] + 1.4172e-07 prot_Q9BW60 [extracellular] -> H+ [endoplasmic reticulum] + NADPH [endoplasmic reticulum] + trans,cis,cis,cis-2,10,13,16-docosatetraenoyl-CoA [endoplasmic reticulum]
   Genes: ELOVL1

803. RE3167R (reversible) (No1)
   H2O [endoplasmic reticulum] + trans,cis,cis,cis-2,10,13,16-docosatetraenoyl-CoA [endoplasmic reticulum] + 1.4172e-07 prot_Q9BW60 [extracellular] -> 3(S)-hydroxy-10,13,16-all-cis-docosatrienoyl-CoA [endoplasmic reticulum]
   Genes: ELOVL1

804. RE3166R (reversible) (No1)
   NADP+ [endoplasmic reticulum] + 3(S)-hydroxy-10,13,16-all-cis-docosatrienoyl-CoA [endoplasmic reticulum] + 1.4172e-07 prot_Q9BW60 [extracellular] -> H+ [endoplasmic reticulum] + NADPH [endoplasmic reticulum] + 3-oxo-docosa-cis,cis,cis-10,13,16-trienoyl-CoA [endoplasmic reticulum]
   Genes: ELOVL1

805. RE3165R (No2)
   0.00010288 prot_Q9BW60 [extracellular] + pmet_RE3165R [endoplasmic reticulum] -> CO2 [endoplasmic reticulum] + CoA [endoplasmic reticulum] + 3-oxo-docosa-cis,cis,cis-10,13,16-trienoyl-CoA [endoplasmic reticulum]
   Genes: ELOVL1

806. RE3165R (No3)
   0.00010288 prot_Q9H5J4 [extracellular] + pmet_RE3165R [endoplasmic reticulum] -> CO2 [endoplasmic reticulum] + CoA [endoplasmic reticulum] + 3-oxo-docosa-cis,cis,cis-10,13,16-trienoyl-CoA [endoplasmic reticulum]
   Genes: ELOVL6

807. Absorption Or Uptake of 13-Docosenoic Acid into Cells (arm)
   ATP [cytosol] + cis-erucic acid [extracellular] + CoA [cytosol] -> pmet_DOCO13EFATP [cytosol]
   Genes: SLC27A5 or SLC27A1 or SLC27A3 or SLC27A4

808. Absorption Or Uptake of 13-Docosenoic Acid into Cells (No1)
   0.00017815 prot_Q9Y2P5 [extracellular] + pmet_DOCO13EFATP [cytosol] -> AMP [cytosol] + PPi [cytosol] + 13-Docosenoyl Coenzyme A [cytosol]
   Genes: SLC27A5

809. Absorption Or Uptake of 13-Docosenoic Acid into Cells (No2)
   4.6296e-05 prot_Q6PCB7 [extracellular] + pmet_DOCO13EFATP [cytosol] -> AMP [cytosol] + PPi [cytosol] + 13-Docosenoyl Coenzyme A [cytosol]
   Genes: SLC27A1

810. Absorption Or Uptake of 13-Docosenoic Acid into Cells (No3)
   4.6296e-05 prot_Q5K4L6 [extracellular] + pmet_DOCO13EFATP [cytosol] -> AMP [cytosol] + PPi [cytosol] + 13-Docosenoyl Coenzyme A [cytosol]
   Genes: SLC27A3

811. Absorption Or Uptake of 13-Docosenoic Acid into Cells (No4)
   4.6296e-05 prot_Q6P1M0 [extracellular] + pmet_DOCO13EFATP [cytosol] -> AMP [cytosol] + PPi [cytosol] + 13-Docosenoyl Coenzyme A [cytosol]
   Genes: SLC27A4

812. Fatty Acid Beta Oxidation (C10:1->C8:0), Peroxisomal (No1)
   (2E)-decenoyl-CoA [peroxisome] + CoA [peroxisome] + H2O [peroxisome] + NAD+ [peroxisome] + 1.5288e-07 prot_Q08426 [extracellular] + 1.5288e-07 prot_P09110 [extracellular] + 1.5288e-07 prot_P51659 [extracellular] -> acetyl-CoA [peroxisome] + H+ [peroxisome] + NADH [peroxisome] + octanoyl-CoA [peroxisome]
   Genes: ACAA1 and EHHADH and HSD17B4

813. Fatty Acid Beta Xoidation (C12:1->C10), Peroxisomal (No1)
   (2E)-dodecenoyl-CoA [peroxisome] + CoA [peroxisome] + H2O [peroxisome] + NAD+ [peroxisome] + 1.5288e-07 prot_Q08426 [extracellular] + 1.5288e-07 prot_P09110 [extracellular] + 1.5288e-07 prot_P51659 [extracellular] -> acetyl-CoA [peroxisome] + decanoyl-CoA [peroxisome] + H+ [peroxisome] + NADH [peroxisome]
   Genes: ACAA1 and EHHADH and HSD17B4

814. Fatty Acid Beta Oxidation (C15Br->C13Br), Peroxisomal (No1)
   CoA [peroxisome] + H2O [peroxisome] + NAD+ [peroxisome] + O2 [peroxisome] + Pristanoyl Coenzyme A [peroxisome] + 1.5288e-07 prot_O15254 [extracellular] + 1.5288e-07 prot_Q08426 [extracellular] + 1.5288e-07 prot_P09110 [extracellular] + 1.5288e-07 prot_P51659 [extracellular] -> 4,8,12-trimethyltridecanoyl-CoA [peroxisome] + H+ [peroxisome] + H2O2 [peroxisome] + NADH [peroxisome] + propanoyl-CoA [peroxisome]
   Genes: ACAA1 and ACOX3 and EHHADH and HSD17B4

815. Fatty Acid Beta Oxidation (C13Br->C11Br), Peroxisomal (No1)
   4,8,12-trimethyltridecanoyl-CoA [peroxisome] + CoA [peroxisome] + H2O [peroxisome] + NAD+ [peroxisome] + O2 [peroxisome] + 1.5288e-07 prot_O15254 [extracellular] + 1.5288e-07 prot_Q08426 [extracellular] + 1.5288e-07 prot_P09110 [extracellular] + 1.5288e-07 prot_P51659 [extracellular] -> acetyl-CoA [peroxisome] + H+ [peroxisome] + H2O2 [peroxisome] + NADH [peroxisome] + 2,6,10-Trimethyl Undecanoyl Coenzyme A [peroxisome]
   Genes: ACAA1 and ACOX3 and EHHADH and HSD17B4

816. Fatty Acid Beta Oxidation (C11Br->C9Br), Peroxisomal (No1)
   CoA [peroxisome] + H2O [peroxisome] + NAD+ [peroxisome] + O2 [peroxisome] + 2,6,10-Trimethyl Undecanoyl Coenzyme A [peroxisome] + 1.5288e-07 prot_O15254 [extracellular] + 1.5288e-07 prot_Q08426 [extracellular] + 1.5288e-07 prot_P09110 [extracellular] + 1.5288e-07 prot_P51659 [extracellular] -> H+ [peroxisome] + H2O2 [peroxisome] + NADH [peroxisome] + propanoyl-CoA [peroxisome] + 4,8-Dimethylnonanoyl Coenzyme A [peroxisome]
   Genes: ACAA1 and ACOX3 and EHHADH and HSD17B4

817. Fatty Acid Alpha Oxidation (2-Hydroxyphytanoyl Coenzyme A) (NADP), Peroxisomal (No1)
   2-hydroxyphytanoyl-CoA [peroxisome] + H2O [peroxisome] + NADP+ [peroxisome] + 7.4873e-05 prot_P51648 [extracellular] + 7.4873e-05 prot_Q9UJ83 [extracellular] -> formyl-CoA [peroxisome] + 2 H+ [peroxisome] + NADPH [peroxisome] + pristanic acid [peroxisome]
   Genes: ALDH3A2 and HACL1

818. RE3072X (reversible) (No1)
   2(S)-pristanal [peroxisome] + formyl-CoA [peroxisome] + 2.0576e-06 prot_Q9UJ83 [extracellular] -> 3(S)-2-Hydroxyphytanoyl Coenzyme A [peroxisome]
   Genes: HACL1

819. RE3072X (No1)
   3(S)-2-Hydroxyphytanoyl Coenzyme A [peroxisome] + 2.0576e-06 prot_Q9UJ83 [extracellular] -> 2(S)-pristanal [peroxisome] + formyl-CoA [peroxisome]
   Genes: HACL1

820. Fatty Acid Alpha Oxidation (2-Hydroxyphytanoyl Coenzyme A) (NAD), Peroxisomal (No1)
   2-hydroxyphytanoyl-CoA [peroxisome] + H2O [peroxisome] + NAD+ [peroxisome] + 7.9365e-05 prot_P51648 [extracellular] + 7.9365e-05 prot_Q9UJ83 [extracellular] -> formyl-CoA [peroxisome] + 2 H+ [peroxisome] + NADH [peroxisome] + pristanic acid [peroxisome]
   Genes: ALDH3A2 and HACL1

821. Fatty Acid Beta Oxidation (C17->C15), Mitochondrial (No1)
   CoA [mitochondria] + FAD [mitochondria] + H2O [mitochondria] + heptadecanoyl-CoA [mitochondria] + NAD+ [mitochondria] + 6.825e-06 prot_P49748 [extracellular] + 6.825e-06 prot_P40939 [extracellular] + 6.825e-06 prot_P55084 [extracellular] -> acetyl-CoA [mitochondria] + FADH2 [mitochondria] + H+ [mitochondria] + NADH [mitochondria] + pentadecanoyl-CoA [mitochondria]
   Genes: ACADVL and HADHA and HADHB

822. Beta Oxidation of Long Chain Fatty Acid (Odd Chain) (arm)
   6 CoA + 6 FAD + 6 H2O + 6 NAD+ + pentadecanoyl-CoA -> pmet_FAOXC150m  (mitochondria)
   Genes: ACADM or ACADS

823. Beta Oxidation of Long Chain Fatty Acid (Odd Chain) (No1)
   1.4468e-05 prot_P11310 [extracellular] + pmet_FAOXC150m [mitochondria] -> 6 acetyl-CoA [mitochondria] + 6 FADH2 [mitochondria] + 6 H+ [mitochondria] + 6 NADH [mitochondria] + propanoyl-CoA [mitochondria]
   Genes: ACADM

824. Beta Oxidation of Long Chain Fatty Acid (Odd Chain) (No2)
   6.825e-06 prot_P16219 [extracellular] + pmet_FAOXC150m [mitochondria] -> 6 acetyl-CoA [mitochondria] + 6 FADH2 [mitochondria] + 6 H+ [mitochondria] + 6 NADH [mitochondria] + propanoyl-CoA [mitochondria]
   Genes: ACADS

825. Fatty Acid Beta Oxidation (C15->C13), Mitochondrial (No1)
   CoA [mitochondria] + FAD [mitochondria] + H2O [mitochondria] + NAD+ [mitochondria] + pentadecanoyl-CoA [mitochondria] + 6.825e-06 prot_P49748 [extracellular] + 6.825e-06 prot_P40939 [extracellular] + 6.825e-06 prot_P55084 [extracellular] -> acetyl-CoA [mitochondria] + FADH2 [mitochondria] + H+ [mitochondria] + NADH [mitochondria] + Tridecanoyl Coenzyme A [mitochondria]
   Genes: ACADVL and HADHA and HADHB

826. Fatty Acid Beta Oxidation (C13->C11), Mitochondrial (No1)
   CoA [mitochondria] + FAD [mitochondria] + H2O [mitochondria] + NAD+ [mitochondria] + Tridecanoyl Coenzyme A [mitochondria] + 6.825e-06 prot_P49748 [extracellular] + 6.825e-06 prot_P40939 [extracellular] + 6.825e-06 prot_P55084 [extracellular] -> acetyl-CoA [mitochondria] + FADH2 [mitochondria] + H+ [mitochondria] + NADH [mitochondria] + Undecanoyl Coenzyme A [mitochondria]
   Genes: ACADVL and HADHA and HADHB

827. Fatty Acid Beta Oxidation (C11->C9), Mitochondrial (No1)
   CoA [mitochondria] + FAD [mitochondria] + H2O [mitochondria] + NAD+ [mitochondria] + Undecanoyl Coenzyme A [mitochondria] + 1.5288e-07 prot_P11310 [extracellular] + 1.5288e-07 prot_P30084 [extracellular] + 1.5288e-07 prot_Q16836 [extracellular] + 1.5288e-07 prot_P42765 [extracellular] -> acetyl-CoA [mitochondria] + FADH2 [mitochondria] + H+ [mitochondria] + NADH [mitochondria] + Nonanoyl Coenzyme A [mitochondria]
   Genes: ACADM and ECHS1 and HADH and ACAA2

828. Fatty Acid Beta Oxidation (C9->C7), Mitochondrial (No1)
   CoA [mitochondria] + FAD [mitochondria] + H2O [mitochondria] + NAD+ [mitochondria] + Nonanoyl Coenzyme A [mitochondria] + 1.5288e-07 prot_P11310 [extracellular] + 1.5288e-07 prot_P30084 [extracellular] + 1.5288e-07 prot_Q16836 [extracellular] + 1.5288e-07 prot_P42765 [extracellular] -> acetyl-CoA [mitochondria] + FADH2 [mitochondria] + H+ [mitochondria] + NADH [mitochondria] + Heptanoyl Coenzyme A [mitochondria]
   Genes: ACADM and ECHS1 and HADH and ACAA2

829. Fatty Acid Beta Oxidation (C7->C5), Mitochondrial (No1)
   CoA [mitochondria] + FAD [mitochondria] + H2O [mitochondria] + NAD+ [mitochondria] + Heptanoyl Coenzyme A [mitochondria] + 1.5288e-07 prot_P11310 [extracellular] + 1.5288e-07 prot_P30084 [extracellular] + 1.5288e-07 prot_Q16836 [extracellular] + 1.5288e-07 prot_P42765 [extracellular] -> acetyl-CoA [mitochondria] + FADH2 [mitochondria] + H+ [mitochondria] + NADH [mitochondria] + Pentanoyl Coenzyme A [mitochondria]
   Genes: ACADM and ECHS1 and HADH and ACAA2

830. Fatty Acid Beta Oxidation (C5->C3), Mitochondrial (No1)
   CoA [mitochondria] + FAD [mitochondria] + H2O [mitochondria] + NAD+ [mitochondria] + Pentanoyl Coenzyme A [mitochondria] + 1.5288e-07 prot_P16219 [extracellular] + 1.5288e-07 prot_P30084 [extracellular] + 1.5288e-07 prot_Q16836 [extracellular] + 1.5288e-07 prot_P42765 [extracellular] -> acetyl-CoA [mitochondria] + FADH2 [mitochondria] + H+ [mitochondria] + NADH [mitochondria] + propanoyl-CoA [mitochondria]
   Genes: ACADS and ECHS1 and HADH and ACAA2

831. Fatty Acid Beta Oxidation (C18:2->C16:2), Mitochondrial (No1)
   CoA [mitochondria] + FAD [mitochondria] + H2O [mitochondria] + linoleoyl-CoA [mitochondria] + NAD+ [mitochondria] + 6.825e-06 prot_P49748 [extracellular] + 6.825e-06 prot_P40939 [extracellular] + 6.825e-06 prot_P55084 [extracellular] -> acetyl-CoA [mitochondria] + FADH2 [mitochondria] + H+ [mitochondria] + NADH [mitochondria] + 7,10-Hexadecadienoyl Coenzyme A [mitochondria]
   Genes: ACADVL and HADHA and HADHB

832. Fatty Acid Beta Oxidation (C16:2->C14:2), Mitochondrial (No1)
   CoA [mitochondria] + FAD [mitochondria] + H2O [mitochondria] + NAD+ [mitochondria] + 7,10-Hexadecadienoyl Coenzyme A [mitochondria] + 6.825e-06 prot_P49748 [extracellular] + 6.825e-06 prot_P40939 [extracellular] + 6.825e-06 prot_P55084 [extracellular] -> acetyl-CoA [mitochondria] + FADH2 [mitochondria] + H+ [mitochondria] + NADH [mitochondria] + 5,8-Tetradecadienoyl Coenzyme A [mitochondria]
   Genes: ACADVL and HADHA and HADHB

833. Fatty Acid Beta Oxidation (C18:2->C18:2Oh), Mitochondrial (No1)
   FAD [mitochondria] + H2O [mitochondria] + linoleoyl-CoA [mitochondria] + 2.3837e-06 prot_P49748 [extracellular] + 2.3837e-06 prot_P40939 [extracellular] -> FADH2 [mitochondria] + 3-Hydroxyoctadecadienoyl Coenzyme A [mitochondria]
   Genes: ACADVL and HADHA

Subsystem: Fatty acid oxidation